One subsystem of edd-s34l373t13-poxB-2N (JBEI/edd), a genome-scale metabolic model of Escherichia coli str. K-12 substr. MG1655: 22 reactions and 33 genes.

1. enolase, EC 4.2.1.11
   D-Glycerate 2-phosphate ⇌ H2O + Phosphoenolpyruvate  (cytoplasm)
   Genes: eno

2. pyruvate kinase, EC 2.7.1.40
   ADP + H+ + Phosphoenolpyruvate → ATP + Pyruvate  (cytoplasm)
   Genes: pykA or pykF

3. pyruvate dehydrogenase, EC 1.2.1, 1.2.1.51, 1.2.4.1
   CoA + NAD+ + Pyruvate → Acetyl-CoA + CO2 + NADH  (cytoplasm)
   Genes: aceE and aceF and lpd

4. phosphoenolpyruvate synthase, EC 2.7.9.2
   ATP + H2O + Pyruvate → AMP + 2 H+ + Phosphoenolpyruvate + Phosphate  (cytoplasm)
   Genes: ppsA

5. Glucose-1-phosphatase, EC 3.1.3.10
   D-Glucose 1-phosphate + H2O → D-Glucose + Phosphate  (periplasm)
   Genes: agp

6. phosphoglycerate mutase, EC 5.4.2.1
   D-Glycerate 2-phosphate ⇌ 3-Phospho-D-glycerate  (cytoplasm)
   Genes: gpmM or ytjC or gpmA

7. phosphoglycerate kinase, EC 2.7.2.3
   3-Phospho-D-glycerate + ATP ⇌ 3-Phospho-D-glyceroyl phosphate + ADP  (cytoplasm)
   Genes: pgk

8. glyceraldehyde-3-phosphate dehydrogenase, EC 1.2.1.12
   Glyceraldehyde 3-phosphate + NAD+ + Phosphate ⇌ 3-Phospho-D-glyceroyl phosphate + H+ + NADH  (cytoplasm)
   Genes: gapA

9. fructose 6-phosphate aldolase, EC 4.1.2
   D-Fructose 6-phosphate ⇌ Dihydroxyacetone + Glyceraldehyde 3-phosphate  (cytoplasm)
   Genes: fsaA or fsaB

10. fructose-bisphosphate aldolase, EC 4.1.2.13
   D-Fructose 1,6-bisphosphate ⇌ Dihydroxyacetone phosphate + Glyceraldehyde 3-phosphate  (cytoplasm)
   Genes: fbaB or ydjI or fbaA

11. triose-phosphate isomerase, EC 5.3.1.1
   Dihydroxyacetone phosphate ⇌ Glyceraldehyde 3-phosphate  (cytoplasm)
   Genes: tpiA

12. fructose-bisphosphatase, EC 3.1.3.11
   D-Fructose 1,6-bisphosphate + H2O → D-Fructose 6-phosphate + Phosphate  (cytoplasm)
   Genes: glpX or fbp or yggF

13. phosphofructokinase, EC 2.7.1.11
   ATP + D-Fructose 6-phosphate → ADP + D-Fructose 1,6-bisphosphate + H+  (cytoplasm)
   Genes: pfkA or pfkB

14. glucose-6-phosphate isomerase, EC 5.3.1.9
   D-Glucose 6-phosphate ⇌ D-Fructose 6-phosphate  (cytoplasm)
   Genes: pgi

15. glucose-6-phosphate phosphatase, EC 3.1.3.9
   D-Glucose 6-phosphate + H2O → D-Glucose + Phosphate  (cytoplasm)
   Genes: ybiV

16. hexokinase (D-glucose:ATP), EC 2.7.1.1
   ATP + D-Glucose → ADP + D-Glucose 6-phosphate + H+  (cytoplasm)
   Genes: glk

17. 1,4-alpha-glucan branching enzyme (glycogen -> bglycogen), EC 2.4.1.18
   Glycogen → branching glycogen  (cytoplasm)
   Genes: glgB

18. glycogen phosphorylase, EC 2.4.1.1
   branching glycogen + Phosphate → D-Glucose 1-phosphate  (cytoplasm)
   Genes: malP or glgP

19. glucose-1-phosphate adenylyltransferase, EC 2.7.7.27
   ATP + D-Glucose 1-phosphate + H+ → ADPglucose + Diphosphate  (cytoplasm)
   Genes: glgC

20. glycogen synthase (ADPGlc), EC 2.4.1.21
   ADPglucose → ADP + Glycogen + H+  (cytoplasm)
   Genes: glgA

21. glycogen phosphorylase, EC 2.4.1.1
   Glycogen + Phosphate → D-Glucose 1-phosphate  (cytoplasm)
   Genes: glgP or malP

22. glycogen debranching enzyme (bglycogen -> glycogen), EC 2.4.1.18
   branching glycogen → Glycogen  (cytoplasm)
   Genes: glgX

Genes: eno, fsaA, fsaB, fbaB, ydjI, fbaA, glpX, fbp, yggF, agp, ybiV, gapA, glgB, glgP, malP, glgA, glgX, glgC, glk, aceE, aceF, lpd, pfkA, pfkB, pgi, pgk, gpmM, ytjC, gpmA, ppsA, pykA, pykF, tpiA

Subsystem: Glycolysis/Gluconeogenesis